One subsystem of 585538.3 (emmamglass/PATHGENN), a genome-scale metabolic model of Helicobacter pylori 83: 4 reactions and 1 gene.
The model file names no subsystems; reactions are grouped by the subsystem or pathway that their identifiers have in BiGG, VMH, KEGG or MetaCyc, so a group may be only a fragment of its pathway.
Gene identifiers with a prefix, such as hpo:HMPREF4655_21349, appear to be sequence matches in KEGG and can belong to other species.

1. 4-Trimethylammoniobutanoate,2-oxoglutarate:oxygen oxidoreductase (3-hydroxylating), EC 1.14.11.1
   gamma-butyrobetaine + O2 + 2-Oxoglutarate -> D-Carnitine + CO2 + Succinate  (cytosol)
   Genes: hpo:HMPREF4655_21349

2. L-Lysine 2,3-aminomutase, EC 5.4.3.2
   L-Lysine -> L-beta-Lysine  (cytosol)

3. (3S)-3,6-Diaminohexanoate 5,6-aminomutase, EC 5.4.3.3
   L-beta-Lysine -> (3S,5S)-3,5-Diaminocaproate  (cytosol)

4. L-erythro-3,5-diaminohexanoate:NAD+ oxidoreductase (deaminating), EC 1.4.1.11
   H2O + NAD + (3S,5S)-3,5-Diaminocaproate -> (S)-5-Amino-3-oxohexanoate + NADH + NH3 + H+  (cytosol)

Subsystem: Lysine degradation